Valine, leucine and isoleucine degradation in Lentilactobacillus parabuchneri
Subsystem of Lactobacillus parabuchneri strain IPLA 11150 (Tjmoutinho/Lactobacillus), a genome-scale metabolic model of Lentilactobacillus parabuchneri. It holds 5 reactions and 6 genes.
The model file names no subsystems; reactions are grouped by the subsystem or pathway that their identifiers have in BiGG, VMH, KEGG or MetaCyc, so a group may be only a fragment of its pathway.

reaction | equation | compartment | EC | gene rule | PMID
(2S,3S)-3-hydroxy-2-methylbutanoyl-CoA:NAD+ oxidoreductase | NAD + 2-methyl-3-hydroxy-butyryl-CoA ⇌ NADH + H+ + 2-Methylacetoacetyl-CoA | cytosol | 1.1.1.178, 1.1.1.35 | (152331_._12_._peg_._2179 or 152331_._12_._peg_._2307 or 152331_._12_._peg_._38) or (152331_._12_._peg_._2179 or 152331_._12_._peg_._2307 or 152331_._12_._peg_._38) | -
acetyl-CoA:propanoyl-CoA 2-C-acetyltransferase | Acetyl-CoA + Propionyl-CoA ⇌ CoA + 2-Methylacetoacetyl-CoA | cytosol | 2.3.1.16, 2.3.1.9 | 152331_._12_._peg_._2416 | -
L-Isoleucine:2-oxoglutarate aminotransferase | 2-Oxoglutarate + L-Isoleucine ⇌ L-Glutamate + 3MOP | cytosol | 2.6.1.42 | 152331_._12_._peg_._2596 or 152331_._12_._peg_._2597 | -
L-Valine:2-oxoglutarate aminotransferase | 2-Oxoglutarate + L-Valine ⇌ L-Glutamate + 3-Methyl-2-oxobutanoate | cytosol | 2.6.1.42, 2.6.1.6 | 152331_._12_._peg_._2596 or 152331_._12_._peg_._2597 | -
L-Leucine:2-oxoglutarate aminotransferase | 2-Oxoglutarate + L-Leucine ⇌ L-Glutamate + 4MOP | cytosol | 2.6.1.42, 2.6.1.6, 2.6.1.67 | 152331_._12_._peg_._2596 or 152331_._12_._peg_._2597 | -

Genes: 152331_._12_._peg_._2179, 152331_._12_._peg_._2307, 152331_._12_._peg_._38, 152331_._12_._peg_._2596, 152331_._12_._peg_._2597, 152331_._12_._peg_._2416